AGORA2 Helicobacter pylori GAM264Ai: Propanoate metabolism
Organism: Helicobacter pylori GAM264Ai
8 reactions and 12 genes.
Reactions are grouped by the subsystem they have in other AGORA2 strains.

1. ATP:branched-chain-fatty-acid 1-phosphotransferase
   ATP + H+ + Isobutyrate, 2-Methylpropanoate ⇌ 2-Methylpropanoyl phosphate + ADP  (cytoplasm)
   Genes: WP_001957369.1

2. (S)-Methylmalonyl-CoA hydrolase
   H2O + (S)-methylmalonyl-CoA(5-) ⇌ Methylmalonate + CoA + H+  (cytoplasm)
   Genes: HMPREF1420_RS05095
   MetaNetX MNXR84987

3. 3-Oxopropanoate:NADP+ oxidoreductase (decarboxylating, CoA-acetylating)
   CoA + 3-oxopropanoate + NADP+ ⇌ H+ + Malonyl-CoA + NADPH  (cytoplasm)
   Genes: WP_001957547.1 or HMPREF1420_RS09785
   MetaNetX MNXR8994

4. Malonyl CoA pyruvate carboxytransferase
   Malonyl-CoA + Pyruvate ⇌ Acetyl-CoA + Oxaloacetate  (cytoplasm)
   Genes: HMPREF1420_RS07655 or WP_001957251.1
   MetaNetX MNXR14578

5. S 2 Methyl 3 oxopropanoyl CoA pyruvate carboxyltransferase
   (S)-methylmalonyl-CoA(5-) + Pyruvate ⇌ Oxaloacetate + Propanoyl-CoA  (cytoplasm)
   Genes: HMPREF1420_RS07655 or WP_001957251.1
   MetaNetX MNXR84576

6. Phosphate acetyltransferase, EC 2.3.1.8
   phosphate + Propanoyl-CoA → CoA + Propanoyl phosphate  (cytoplasm)
   Genes: WP_025451868.1 or HMPREF1420_RS05050
   MetaNetX MNXR4501

7. Propionate kinase, EC 2.7.2.1
   ADP + Propanoyl phosphate ⇌ ATP + Propionate  (cytoplasm)
   Genes: HMPREF1420_RS05055 or WP_025451869.1
   MetaNetX MNXR4375

8. Acetate Coenzyme A Ligase (ADP-Forming), EC 6.2.1.13
   ATP + CoA + Propionate → ADP + phosphate + Propanoyl-CoA  (cytoplasm)
   Genes: unknown gene and (WP_001956663.1 or HMPREF1420_RS03750)
   MetaNetX MNXR95221